A KEGG organism pathway
Organism: Paraoerskovia sediminicola (Prokaryotes > Bacteria > Actinomycetota > Paraoerskovia) (part 2 of 2)
Projected from a reference pathway through KEGG orthologs, so not all of it need apply to this organism.

Further reactions:
Succinate semialdehyde <=> Succinate. Succinate semialdehyde + NAD+ + H2O <=> Succinate + NADH + H+ (R00713, EC 1.2.1.16). Catalysed by succinate-semialdehyde dehydrogenase / glutarate-semialdehyde dehydrogenase: gabD, GCM125_24240.
Succinate semialdehyde <=> Succinate. Succinate semialdehyde + NADP+ + H2O <=> Succinate + NADPH + H+ (R00714, EC 1.2.1.16, 1.2.1.79). Catalysed by succinate-semialdehyde dehydrogenase / glutarate-semialdehyde dehydrogenase: gabD, GCM125_24240.
Oxaloacetate <=> Phosphoenolpyruvate. GTP + Oxaloacetate <=> GDP + Phosphoenolpyruvate + CO2 (R00431, EC 4.1.1.32). Catalysed by phosphoenolpyruvate carboxykinase (GTP): GCM125_06360.
Oxaloacetate <=> Phosphoenolpyruvate. ITP + Oxaloacetate <=> IDP + Phosphoenolpyruvate + CO2 (R00726, EC 4.1.1.32). Catalysed by phosphoenolpyruvate carboxykinase (GTP): GCM125_06360.
L-Glutamate <=> L-Glutamine. 2 L-Glutamate + NADP+ <=> L-Glutamine + 2-Oxoglutarate + NADPH + H+ (R00114, EC 1.4.1.13). Catalysed by glutamate synthase (NADPH) large chain: GCM125_28370; glutamate synthase (NADPH) small chain: gltD.
L-Glutamate <=> 2-Oxoglutarate. L-Glutamate + NAD+ + H2O <=> 2-Oxoglutarate + Ammonia + NADH + H+ (R00243, EC 1.4.1.3). Catalysed by glutamate dehydrogenase (NAD(P)+): GCM125_21060.
2-Oxoglutarate <=> Succinyl-CoA. 2-Oxoglutarate + CoA + NAD+ <=> Succinyl-CoA + CO2 + NADH + H+ (R08549, EC 1.2.1.105). Catalysed by dihydrolipoyl dehydrogenase: GCM125_24410, pdhD; multifunctional 2-oxoglutarate metabolism enzyme: GCM125_22350.
L-Glutamate <=> L-Glutamyl-tRNA(Glu). tRNA(Glu) + L-Glutamate + ATP <=> L-Glutamyl-tRNA(Glu) + Diphosphate + AMP (R05578, EC 6.1.1.17). Catalysed by glutamyl-tRNA synthetase: gltX (GCM125_23700).
L-Glutamyl-tRNA(Glu) <=> (S)-4-Amino-5-oxopentanoate. L-Glutamyl-tRNA(Glu) + NADPH + H+ <=> (S)-4-Amino-5-oxopentanoate + tRNA(Glu) + NADP+ (R04109, EC 1.2.1.70). Catalysed by glutamyl-tRNA reductase: hemA (GCM125_09750).
(S)-4-Amino-5-oxopentanoate <=> 5-Aminolevulinate. 5-Aminolevulinate <=> (S)-4-Amino-5-oxopentanoate (R02272, EC 5.4.3.8). Catalysed by glutamate-1-semialdehyde 2,1-aminomutase: hemL (GCM125_09820).
5-Aminolevulinate <=> Porphobilinogen. 2 5-Aminolevulinate <=> Porphobilinogen + 2 H2O (R00036, EC 4.2.1.24). Catalysed by porphobilinogen synthase: hemB (GCM125_09810).
Porphobilinogen <=> Hydroxymethylbilane. 4 Porphobilinogen + H2O <=> Hydroxymethylbilane + 4 Ammonia (R00084, EC 2.5.1.61). Catalysed by hydroxymethylbilane synthase: hemC (GCM125_09790).
Hydroxymethylbilane <=> Uroporphyrinogen III. Hydroxymethylbilane <=> Uroporphyrinogen III + H2O (R03165, EC 4.2.1.75). Catalysed by uroporphyrinogen III methyltransferase / synthase: GCM125_09800.
Uroporphyrinogen III <=> Precorrin 2. 2 S-Adenosyl-L-methionine + Uroporphyrinogen III <=> 2 S-Adenosyl-L-homocysteine + Precorrin 2 (R03194, EC 2.1.1.107). Catalysed by uroporphyrin-III C-methyltransferase / precorrin-2 dehydrogenase / sirohydrochlorin ferrochelatase: GCM125_03910, GCM125_03920, GCM125_07830; uroporphyrinogen III methyltransferase / synthase: GCM125_09800.
Precorrin 2 <=> Sirohydrochlorin. Precorrin 2 + NAD+ <=> Sirohydrochlorin + NADH + H+ (R03947, EC 1.3.1.76). Catalysed by uroporphyrin-III C-methyltransferase / precorrin-2 dehydrogenase / sirohydrochlorin ferrochelatase: GCM125_03910, GCM125_03920, GCM125_07830.
Isocitrate <=> Glyoxylate. Isocitrate <=> Succinate + Glyoxylate (R00479, EC 4.1.3.1). Catalysed by isocitrate/methylisocitrate lyase: GCM125_02810.
3-Phospho-D-glycerate <=> 3-Phosphonooxypyruvate. 3-Phospho-D-glycerate + NAD+ <=> 3-Phosphonooxypyruvate + NADH + H+ (R01513, EC 1.1.1.95). Catalysed by D-3-phosphoglycerate dehydrogenase / 2-oxoglutarate reductase: GCM125_09630, serA (GCM125_31630).
D-Fructose 6-phosphate <=> D-Erythrose 4-phosphate. D-Fructose 6-phosphate + Orthophosphate <=> Acetyl phosphate + D-Erythrose 4-phosphate + H2O (R00761, EC 4.1.2.22). Catalysed by xylulose-5-phosphate/fructose-6-phosphate phosphoketolase: GCM125_04320.
D-Fructose 6-phosphate <=> D-Fructose 1,6-bisphosphate. Diphosphate + D-Fructose 6-phosphate <=> Orthophosphate + D-Fructose 1,6-bisphosphate (R00764, EC 2.7.1.90). Catalysed by diphosphate-dependent phosphofructokinase: pfp (GCM125_26350); ATP-dependent phosphofructokinase / diphosphate-dependent phosphofructokinase: GCM125_28480.
D-Ribose 5-phosphate <=> 5-Phospho-alpha-D-ribose 1-diphosphate. ATP + D-Ribose 5-phosphate <=> AMP + 5-Phospho-alpha-D-ribose 1-diphosphate (R01049, EC 2.7.6.1). Catalysed by ribose-phosphate pyrophosphokinase: prs (GCM125_20270).
L-Serine <=> O-Acetyl-L-serine. L-Serine + Acetyl-CoA <=> O-Acetyl-L-serine + CoA (R00586, EC 2.3.1.30). Catalysed by serine O-acetyltransferase: GCM125_00300, GCM125_32990.
Hydrogen sulfide + O-Acetyl-L-serine <=> Acetate + L-Cysteine. O-Acetyl-L-serine + Hydrogen sulfide <=> L-Cysteine + Acetate (R00897, EC 2.5.1.47). Catalysed by cysteine synthase: GCM125_00290, GCM125_32980.
L-Serine <=> 5,10-Methylenetetrahydromethanopterin. L-Serine + 5,6,7,8-Tetrahydromethanopterin <=> 5,10-Methylenetetrahydromethanopterin + Glycine + H2O (R09099, EC 2.1.2.1). Catalysed by glycine hydroxymethyltransferase: glyA.
2-Phospho-D-glycerate <=> 3-Phospho-D-glycerate (R01518, EC 5.4.2.11). Catalysed by 2,3-bisphosphoglycerate-dependent phosphoglycerate mutase: gpm (GCM125_19170).
alpha-D-Glucose 6-phosphate <=> beta-D-Fructose 6-phosphate (R02740, EC 5.3.1.9). Catalysed by glucose-6-phosphate isomerase: pgi.
2,3-Dihydroxytoluene <=> 2-Hydroxy-6-keto-2,4-heptadienoate. 2,3-Dihydroxytoluene + Oxygen <=> 2-Hydroxy-6-keto-2,4-heptadienoate (R04089, EC 1.13.11.2). Catalysed by catechol 2,3-dioxygenase: GCM125_02890.
D-Gluconic acid <=> 6-Phospho-D-gluconate. ATP + D-Gluconic acid <=> ADP + 6-Phospho-D-gluconate (R01737, EC 2.7.1.12). Catalysed by gluconokinase: GCM125_16240, GCM125_21020.
2-Dehydro-3-deoxy-D-gluconate <=> (4S)-4,6-Dihydroxy-2,5-dioxohexanoate. 2-Dehydro-3-deoxy-D-gluconate + NAD+ <=> (4S)-4,6-Dihydroxy-2,5-dioxohexanoate + NADH + H+ (R01542, EC 1.1.1.127). Catalysed by 2-dehydro-3-deoxy-D-gluconate 5-dehydrogenase: GCM125_09600, kduD (GCM125_13060).
L-Aspartate 4-semialdehyde <=> (2S,4S)-4-Hydroxy-2,3,4,5-tetrahydrodipicolinate. L-Aspartate 4-semialdehyde + Pyruvate <=> (2S,4S)-4-Hydroxy-2,3,4,5-tetrahydrodipicolinate + H2O (R10147, EC 4.3.3.7). Catalysed by 4-hydroxy-tetrahydrodipicolinate synthase: dapA (GCM125_31960).
3-Oxopimeloyl-CoA <=> Glutaryl-CoA. 3-Oxopimeloyl-CoA + CoA <=> Glutaryl-CoA + Acetyl-CoA (R05586, EC 2.3.1.16). Catalysed by acetyl-CoA acyltransferase: GCM125_26930.
Urate <=> 5-Hydroxyisourate. Urate + Oxygen + H2O <=> 5-Hydroxyisourate + Hydrogen peroxide (R02106, EC 1.7.3.3). Catalysed by urate oxidase: GCM125_27410.
5-Hydroxyisourate <=> 5-Hydroxy-2-oxo-4-ureido-2,5-dihydro-1H-imidazole-5-carboxylate. 5-Hydroxyisourate + H2O <=> 5-Hydroxy-2-oxo-4-ureido-2,5-dihydro-1H-imidazole-5-carboxylate (R06601, EC 3.5.2.17). Catalysed by 5-hydroxyisourate hydrolase: GCM125_27400.
5-Hydroxy-2-oxo-4-ureido-2,5-dihydro-1H-imidazole-5-carboxylate <=> (S)-Allantoin. 5-Hydroxy-2-oxo-4-ureido-2,5-dihydro-1H-imidazole-5-carboxylate <=> (S)-Allantoin + CO2 (R06604, EC 4.1.1.97). Catalysed by 2-oxo-4-hydroxy-4-carboxy-5-ureidoimidazoline decarboxylase: GCM125_27390.
(S)-Allantoin <=> Allantoate. (S)-Allantoin + H2O <=> Allantoate (R02425, EC 3.5.2.5). Catalysed by allantoinase: GCM125_27550.
Urea <=> HCO3- + Ammonia. Urea + 2 H2O <=> HCO3- + 2 Ammonia (R13420, EC 3.5.1.5). Catalysed by urease subunit alpha: GCM125_16650; urease subunit beta: ureB (GCM125_16630); urease subunit gamma: ureA (GCM125_16620).
Ammonia <=> L-Glutamine. ATP + L-Glutamate + Ammonia <=> ADP + Orthophosphate + L-Glutamine (R00253, EC 6.3.1.2). Catalysed by glutamine synthetase: glnA (GCM125_25790), GCM125_25830.
(S)-Ureidoglycine <=> (S)-Ureidoglycolate. (S)-Ureidoglycine + H2O <=> (S)-Ureidoglycolate + Ammonia (R05554, EC 3.5.3.26). Catalysed by (S)-ureidoglycine aminohydrolase: GCM125_27480.
1,3,7-Trimethyluric acid <=> 3,6,8-Trimethylallantoin. 1,3,7-Trimethyluric acid + Oxygen + 2 H2O <=> 3,6,8-Trimethylallantoin + CO2 + Hydrogen peroxide (R07981, EC 1.7.3.3). Catalysed by urate oxidase: GCM125_27410.
O-Succinyl-L-homoserine + Hydrogen sulfide <=> L-Homocysteine + Succinate (R01288, EC 2.5.1.48, 2.5.1.-). Catalysed by cystathionine gamma-synthase: GCM125_23910; O-succinylhomoserine sulfhydrylase: metZ (GCM125_08770).
Thiosulfate <=> Sulfite. Thiosulfate + Cyanide ion <=> Sulfite + Thiocyanate (R01931, EC 2.8.1.1). Catalysed by thiosulfate/3-mercaptopyruvate sulfurtransferase: GCM125_04500, GCM125_04510.
D-Glucose 1-phosphate <=> UDP-glucose. UTP + D-Glucose 1-phosphate <=> Diphosphate + UDP-glucose (R00289, EC 2.7.7.9). Catalysed by UTP--glucose-1-phosphate uridylyltransferase: GCM125_29110.
UDP-glucose <=> UDP-glucuronate. UDP-glucose + H2O + 2 NAD+ <=> UDP-glucuronate + 2 NADH + 2 H+ (R00286, EC 1.1.1.22). Catalysed by UDPglucose 6-dehydrogenase: GCM125_20180.
O-Phospho-L-serine <=> L-Serine. O-Phospho-L-serine + H2O <=> L-Serine + Orthophosphate (R00582, EC 3.1.3.3). Catalysed by phosphoserine phosphatase: GCM125_30370.
Ethanol <=> Acetaldehyde. Ethanol + NADP+ <=> Acetaldehyde + NADPH + H+ (R00746, EC 1.1.1.2). Catalysed by alcohol dehydrogenase (NADP+): GCM125_10730.
Ethanol <=> Acetaldehyde. Ethanol + NAD+ <=> Acetaldehyde + NADH + H+ (R00754, EC 1.1.1.1). Catalysed by acetaldehyde dehydrogenase / alcohol dehydrogenase: adhE.
D-Fructose 1-phosphate <=> Glycerone phosphate. D-Fructose 1-phosphate <=> Glycerone phosphate + D-Glyceraldehyde (R02568, EC 4.1.2.13). Catalysed by fructose-bisphosphate aldolase, class II: GCM125_08910.
alpha-D-Glucose <=> beta-D-Glucose (R01602, EC 5.1.3.3). Catalysed by aldose 1-epimerase: GCM125_22320.
beta-D-Glucose <=> beta-D-Glucose 6-phosphate. ATP + beta-D-Glucose <=> ADP + beta-D-Glucose 6-phosphate (R01600, EC 2.7.1.2). Catalysed by glucokinase: GCM125_01620, GCM125_26310.
beta-D-Glucose <=> beta-D-Glucose 6-phosphate. Polyphosphate + beta-D-Glucose <=> Polyphosphate + beta-D-Glucose 6-phosphate (R02187, EC 2.7.1.63). Catalysed by polyphosphate glucokinase: GCM125_04710, GCM125_25730.
alpha-D-Glucose <=> alpha-D-Glucose 6-phosphate. ATP + alpha-D-Glucose <=> ADP + alpha-D-Glucose 6-phosphate (R01786, EC 2.7.1.2). Catalysed by glucokinase: GCM125_01620, GCM125_26310.
alpha-D-Glucose <=> alpha-D-Glucose 6-phosphate. Polyphosphate + alpha-D-Glucose <=> Polyphosphate + alpha-D-Glucose 6-phosphate (R02189, EC 2.7.1.63). Catalysed by polyphosphate glucokinase: GCM125_04710, GCM125_25730.
D-Glucose 1-phosphate <=> alpha-D-Glucose 6-phosphate (R00959, EC 5.4.2.2). Catalysed by phosphoglucomutase: GCM125_16380.
Butanal <=> Butanoyl-CoA. Butanal + CoA + NAD+ <=> Butanoyl-CoA + NADH + H+ (R01172, EC 1.2.1.10). Catalysed by acetaldehyde dehydrogenase / alcohol dehydrogenase: adhE.
2,4,6/3,5-Pentahydroxycyclohexanone <=> 3D-3,5/4-Trihydroxycyclohexane-1,2-dione. 2,4,6/3,5-Pentahydroxycyclohexanone <=> 3D-3,5/4-Trihydroxycyclohexane-1,2-dione + H2O (R02782, EC 4.2.1.44). Catalysed by inosose dehydratase: iolE (GCM125_14000).
Benzoyl phosphate <=> Benzoate. Benzoyl phosphate + H2O <=> Benzoate + Orthophosphate (R01421, EC 3.6.1.7). Catalysed by acylphosphatase: acyP (GCM125_08670).
Cholesterol <=> Cholest-4-en-3-one. Cholesterol + Oxygen <=> Cholest-4-en-3-one + Hydrogen peroxide (R01459, EC 1.1.3.6). Catalysed by cholesterol oxidase: GCM125_13450.
D-Glucuronate <=> D-Fructuronate (R01482, EC 5.3.1.12). Catalysed by glucuronate isomerase: uxaC, GCM125_16250.
Pyridoxamine <=> Pyridoxal. Pyridoxamine + H2O + Oxygen <=> Pyridoxal + Ammonia + Hydrogen peroxide (R01710, EC 1.4.3.5). Catalysed by pyridoxamine 5'-phosphate oxidase: pdxH (GCM125_11950).
Pyridoxine <=> Pyridoxal. Pyridoxine + Oxygen <=> Pyridoxal + Hydrogen peroxide (R01711, EC 1.4.3.5). Catalysed by pyridoxamine 5'-phosphate oxidase: pdxH.
O-Phospho-L-homoserine <=> L-Threonine. O-Phospho-L-homoserine + H2O <=> L-Threonine + Orthophosphate (R01466, EC 4.2.3.1). Catalysed by threonine synthase: GCM125_22480.
L-Threonine <=> Glycine. L-Threonine <=> Glycine + Acetaldehyde (R00751, EC 4.1.2.48). Catalysed by threonine aldolase: GCM125_15580.
L-Homoserine <=> L-Aspartate 4-semialdehyde. L-Homoserine + NAD+ <=> L-Aspartate 4-semialdehyde + NADH + H+ (R01773, EC 1.1.1.3). Catalysed by homoserine dehydrogenase: thrA (GCM125_22470).
L-Homoserine <=> L-Aspartate 4-semialdehyde. L-Homoserine + NADP+ <=> L-Aspartate 4-semialdehyde + NADPH + H+ (R01775, EC 1.1.1.3). Catalysed by homoserine dehydrogenase: thrA.
L-Homoserine <=> O-Succinyl-L-homoserine. Succinyl-CoA + L-Homoserine <=> CoA + O-Succinyl-L-homoserine (R01777, EC 2.3.1.46). Catalysed by homoserine O-acetyltransferase/O-succinyltransferase: metX (GCM125_18900).
L-Rhamnose <=> L-Rhamnulose (R02437, EC 5.3.1.14). Catalysed by L-rhamnose isomerase / sugar isomerase: GCM125_06680.
L-Rhamnulose <=> L-Rhamnulose 1-phosphate. ATP + L-Rhamnulose <=> ADP + L-Rhamnulose 1-phosphate (R03014, EC 2.7.1.5). Catalysed by rhamnulokinase: GCM125_06660.
L-Rhamnulose 1-phosphate <=> (S)-Lactaldehyde + Glycerone phosphate. L-Rhamnulose 1-phosphate <=> Glycerone phosphate + (S)-Lactaldehyde (R02263, EC 4.1.2.19). Catalysed by rhamnulose-1-phosphate aldolase: araD (GCM125_06650).
(S)-Lactaldehyde <=> (S)-Lactate. (S)-Lactaldehyde + NAD+ + H2O <=> (S)-Lactate + NADH + H+ (R01446, EC 1.2.1.22). Catalysed by lactaldehyde dehydrogenase / glycolaldehyde dehydrogenase: GCM125_12410, GCM125_12540.
(S)-Lactate <=> Pyruvate. (S)-Lactate + NAD+ <=> Pyruvate + NADH + H+ (R00703, EC 1.1.1.27). Catalysed by L-lactate dehydrogenase: ldh (GCM125_31670).
2-Dehydro-3-deoxy-L-rhamnonate <=> 2,4-Diketo-3-deoxy-L-fuconate. 2-Dehydro-3-deoxy-L-rhamnonate + NAD+ <=> 2,4-Diketo-3-deoxy-L-fuconate + NADH + H+ (R11339, EC 1.1.1.401). Catalysed by 2-dehydro-3-deoxy-L-rhamnonate dehydrogenase (NAD+): fabG_2 (GCM125_12460).
D-Mannonate <=> D-Fructuronate. D-Mannonate + NAD+ <=> D-Fructuronate + NADH + H+ (R02454, EC 1.1.1.57). Catalysed by fructuronate reductase: GCM125_07130, uxuB (GCM125_16270).
N-Succinyl-LL-2,6-diaminoheptanedioate <=> LL-2,6-Diaminoheptanedioate. N-Succinyl-LL-2,6-diaminoheptanedioate + H2O <=> Succinate + LL-2,6-Diaminoheptanedioate (R02734, EC 3.5.1.18). Catalysed by succinyl-diaminopimelate desuccinylase: GCM125_02340.
LL-2,6-Diaminoheptanedioate <=> meso-2,6-Diaminoheptanedioate (R02735, EC 5.1.1.7). Catalysed by diaminopimelate epimerase: dapF (GCM125_31720).
meso-2,6-Diaminoheptanedioate <=> L-Lysine. meso-2,6-Diaminoheptanedioate <=> L-Lysine + CO2 (R00451, EC 4.1.1.20). Catalysed by diaminopimelate decarboxylase: lysA (GCM125_22460).
D-Fructose <=> D-Fructose 1-phosphate. Protein N(pi)-phospho-L-histidine + D-Fructose <=> Protein histidine + D-Fructose 1-phosphate (R03232, EC 2.7.1.202). Catalysed by fructose PTS system EIIBC or EIIC component: GCM125_12870, GCM125_12880.
D-Allose 6-phosphate <=> D-Allulose 6-phosphate (R09030, EC 5.3.1.6). Catalysed by ribose 5-phosphate isomerase B: GCM125_00350, GCM125_33040.
7-Methyl-3-oxo-6-octenoyl-CoA <=> 5-Methylhex-4-enoyl-CoA + Acetyl-CoA. 7-Methyl-3-oxo-6-octenoyl-CoA + CoA <=> 5-Methylhex-4-enoyl-CoA + Acetyl-CoA (R08091, EC 2.3.1.16). Catalysed by acetyl-CoA acyltransferase: GCM125_26930.
5-Methyl-3-oxo-4-hexenoyl-CoA <=> 3-Methylcrotonyl-CoA. 5-Methyl-3-oxo-4-hexenoyl-CoA + CoA <=> 3-Methylcrotonyl-CoA + Acetyl-CoA (R08095, EC 2.3.1.16). Catalysed by acetyl-CoA acyltransferase: GCM125_26930.
O-Phospho-L-serine <=> 3-Phosphonooxypyruvate. O-Phospho-L-serine + 2-Oxoglutarate <=> 3-Phosphonooxypyruvate + L-Glutamate (R04173, EC 2.6.1.52). Catalysed by phosphoserine aminotransferase: GCM125_19720.
2,3,4,5-Tetrahydrodipicolinate <=> (2S,4S)-4-Hydroxy-2,3,4,5-tetrahydrodipicolinate. 2,3,4,5-Tetrahydrodipicolinate + NAD+ + H2O <=> (2S,4S)-4-Hydroxy-2,3,4,5-tetrahydrodipicolinate + NADH + H+ (R04198, EC 1.17.1.8). Catalysed by 4-hydroxy-tetrahydrodipicolinate reductase: dapB (GCM125_32030).
2,3,4,5-Tetrahydrodipicolinate <=> (2S,4S)-4-Hydroxy-2,3,4,5-tetrahydrodipicolinate. 2,3,4,5-Tetrahydrodipicolinate + NADP+ + H2O <=> (2S,4S)-4-Hydroxy-2,3,4,5-tetrahydrodipicolinate + NADPH + H+ (R04199, EC 1.17.1.8). Catalysed by 4-hydroxy-tetrahydrodipicolinate reductase: dapB.
2,3,4,5-Tetrahydrodipicolinate <=> N-Succinyl-2-L-amino-6-oxoheptanedioate. Succinyl-CoA + 2,3,4,5-Tetrahydrodipicolinate + H2O <=> CoA + N-Succinyl-2-L-amino-6-oxoheptanedioate (R04365, EC 2.3.1.117). Catalysed by 2,3,4,5-tetrahydropyridine-2,6-dicarboxylate N-succinyltransferase: dapD (GCM125_02350).
N-Succinyl-LL-2,6-diaminoheptanedioate <=> N-Succinyl-2-L-amino-6-oxoheptanedioate. N-Succinyl-LL-2,6-diaminoheptanedioate + 2-Oxoglutarate <=> N-Succinyl-2-L-amino-6-oxoheptanedioate + L-Glutamate (R04475, EC 2.6.1.17). Catalysed by N-succinyldiaminopimelate aminotransferase: GCM125_01830.
3-Sulfocatechol <=> 2-Hydroxymuconate. 3-Sulfocatechol + Oxygen + H2O <=> 2-Hydroxymuconate + Sulfite (R07795, EC 1.13.11.2). Catalysed by catechol 2,3-dioxygenase: GCM125_02890.
Chloroacetic acid <=> Glycolate. Chloroacetic acid + H2O <=> Glycolate + Hydrochloric acid (R05287, EC 3.8.1.2). Catalysed by 2-haloacid dehalogenase: GCM125_11490, GCM125_29580.
trans-3-Chloro-2-propene-1-ol <=> trans-3-Chloroallyl aldehyde. trans-3-Chloro-2-propene-1-ol + NAD+ <=> trans-3-Chloroallyl aldehyde + NADH + H+ (R05233, EC 1.1.1.1). Catalysed by acetaldehyde dehydrogenase / alcohol dehydrogenase: adhE.
cis-3-Chloro-2-propene-1-ol <=> cis-3-Chloroallyl aldehyde. cis-3-Chloro-2-propene-1-ol + NAD+ <=> cis-3-Chloroallyl aldehyde + NADH + H+ (R05234, EC 1.1.1.1). Catalysed by acetaldehyde dehydrogenase / alcohol dehydrogenase: adhE.
3-Vinylcatechol <=> 2-Hydroxy-6-oxoocta-2,4,7-trienoate. 3-Vinylcatechol + Oxygen <=> 2-Hydroxy-6-oxoocta-2,4,7-trienoate (R05404, EC 1.13.11.2). Catalysed by catechol 2,3-dioxygenase: GCM125_02890.
Phenylacetaldehyde <=> Phenylacetic acid. Phenylacetaldehyde + NAD+ + H2O <=> Phenylacetic acid + NADH + H+ (R02536, EC 1.2.1.39). Catalysed by phenylacetaldehyde dehydrogenase: GCM125_13000.
Benzoylacetyl-CoA <=> Benzoyl-CoA. Benzoylacetyl-CoA + CoA <=> Benzoyl-CoA + Acetyl-CoA (R05506, EC 2.3.1.16). Catalysed by acetyl-CoA acyltransferase: GCM125_26930.
Phenylpropanoate <=> cis-3-(Carboxy-ethyl)-3,5-cyclo-hexadiene-1,2-diol. Phenylpropanoate + Oxygen + NADH + H+ <=> cis-3-(Carboxy-ethyl)-3,5-cyclo-hexadiene-1,2-diol + NAD+ (R06782, EC 1.14.12.19). Catalysed by 3-phenylpropionate/trans-cinnamate dioxygenase ferredoxin reductase component: GCM125_03690; 3-phenylpropionate/trans-cinnamate dioxygenase ferredoxin component: GCM125_30520.
4-Chlorocatechol <=> 5-Chloro-2-hydroxymuconic semialdehyde. 4-Chlorocatechol + Oxygen <=> 5-Chloro-2-hydroxymuconic semialdehyde (R05406, EC 1.13.11.2). Catalysed by catechol 2,3-dioxygenase: GCM125_02890.
D-Mannonate <=> 2-Dehydro-3-deoxy-D-gluconate. D-Mannonate <=> 2-Dehydro-3-deoxy-D-gluconate + H2O (R05606, EC 4.2.1.8). Catalysed by mannonate dehydratase: GCM125_11020, GCM125_16310.
1-Hydroxymethylnaphthalene <=> 1-Naphthaldehyde. 1-Hydroxymethylnaphthalene + NAD+ <=> 1-Naphthaldehyde + NADH + H+ (R06917, EC 1.1.1.1). Catalysed by acetaldehyde dehydrogenase / alcohol dehydrogenase: adhE.
(2-Naphthyl)methanol <=> 2-Naphthaldehyde. (2-Naphthyl)methanol + NAD+ <=> 2-Naphthaldehyde + NADH + H+ (R06927, EC 1.1.1.1). Catalysed by acetaldehyde dehydrogenase / alcohol dehydrogenase: adhE.
L-Fucose <=> L-Fucono-1,5-lactone. L-Fucose + NAD+ <=> L-Fucono-1,5-lactone + NADH + H+ (R08926, EC 1.1.1.122). Catalysed by D-threo-aldose 1-dehydrogenase: GCM125_27190.
Methanesulfonic acid <=> Sulfite. Methanesulfonic acid + Reduced FMN + Oxygen <=> FMN + Sulfite + H2O + Formaldehyde (R10206, EC 1.14.14.34, 1.14.14.5). Catalysed by FMN reductase: GCM125_25040.
3,24-Dioxocholest-4-en-26-oyl-CoA <=> 3-Oxochol-4-en-24-oyl-CoA. 3,24-Dioxocholest-4-en-26-oyl-CoA + CoA <=> 3-Oxochol-4-en-24-oyl-CoA + Propanoyl-CoA (R13467, EC 2.3.1.16). Catalysed by acetyl-CoA acyltransferase: GCM125_26930.
3,22-Dioxochol-4-en-24-oyl-CoA <=> 3-Oxopregnene-20-carboxyl-CoA. 3,22-Dioxochol-4-en-24-oyl-CoA + CoA <=> 3-Oxopregnene-20-carboxyl-CoA + Acetyl-CoA (R13471, EC 2.3.1.16). Catalysed by acetyl-CoA acyltransferase: GCM125_26930.
3-[(3aS,4S,5R,7aS)-5-Hydroxy-7a-methyl-1-oxooctahydro-1H-inden-4-yl]-3-oxopropanoyl-CoA <=> (3aS,4S,5R,7aS)-5-Hydroxy-7a-methyl-1-oxooctahydro-1H-indene-4-carboxyl-CoA + Acetyl-CoA. 3-[(3aS,4S,5R,7aS)-5-Hydroxy-7a-methyl-1-oxooctahydro-1H-inden-4-yl]-3-oxopropanoyl-CoA + CoA <=> (3aS,4S,5R,7aS)-5-Hydroxy-7a-methyl-1-oxooctahydro-1H-indene-4-carboxyl-CoA + Acetyl-CoA (R13479, EC 2.3.1.16). Catalysed by acetyl-CoA acyltransferase: GCM125_26930.
9-Carboxy-6-methyl-3,7-dioxononanoyl-CoA <=> 7-Carboxy-4-methyl-5-oxoheptanoyl-CoA. 9-Carboxy-6-methyl-3,7-dioxononanoyl-CoA + CoA <=> 7-Carboxy-4-methyl-5-oxoheptanoyl-CoA + Acetyl-CoA (R13483, EC 2.3.1.16). Catalysed by acetyl-CoA acyltransferase: GCM125_26930.

Other genes on the map:
kduI (GCM125_13070): 4-deoxy-L-threo-5-hexosulose-uronate ketol-isomerase [K01815; EC 5.3.1.17]

This pathway is Microbial metabolism in diverse environments - Paraoerskovia sediminicola.
KEGG pathway psek01120

Modules complete in this genome:
Pentose phosphate pathway (Pentose phosphate cycle) (M00004)
Pentose phosphate pathway, oxidative phase, glucose-6P => ribulose-5P (M00006)
Pentose phosphate pathway, non-oxidative phase, fructose-6P => ribose-5P (M00007)
Phosphate acetyltransferase-acetate kinase pathway, acetyl-CoA => acetate (M00579)
CAM (Crassulacean acid metabolism), dark (M00168)
Methylcitrate cycle (M00982)
